filtered-Reactions.tbl (DriesClose/Validation-PaRMMoSaHN): ethylbenzene degradation (anaerobic)
Organism: an organism or community that the file does not name
19 reactions and 2 genes.

1. Succinyl-CoA:acetyl-CoA C-acyltransferase, EC 2.3.1.9, 2.3.1.16
   CoA + 3-Oxoadipyl-CoA → Acetyl-CoA + Succinyl-CoA  (cytosol)
   Genes: EABAIN_08110 or EABAIN_09725
   KEGG R00829; MetaNetX MNXR94967

2. acetyl-CoA:propanoyl-CoA 2-C-acetyltransferase, EC 2.3.1.9, 2.3.1.16
   Acetyl-CoA + Propionyl-CoA ⇌ CoA + 2-Methylacetoacetyl-CoA  (cytosol)
   Genes: EABAIN_08110 or EABAIN_09725
   KEGG R00927; MetaNetX MNXR95195

3. butanoyl-CoA:acetyl-CoA C-butanoyltransferase, EC 2.3.1.9, 2.3.1.16
   Acetyl-CoA + Butyryl-CoA ⇌ CoA + 3-Oxohexanoyl-CoA  (cytosol)
   Genes: EABAIN_08110 or EABAIN_09725
   KEGG R01177; MetaNetX MNXR95196

4. Octanoyl-CoA:acetyl-CoA C-acyltransferase, EC 2.3.1.9, 2.3.1.16
   Acetyl-CoA + Octanoyl-CoA ⇌ CoA + 3-Oxodecanoyl-CoA  (cytosol)
   Genes: EABAIN_08110 or EABAIN_09725
   KEGG R03778; MetaNetX MNXR95198

5. myristoyl-CoA:acetylCoA C-myristoyltransferase, EC 2.3.1.9, 2.3.1.16
   Acetyl-CoA + Myristoyl-CoA ⇌ CoA + 3-Oxopalmitoyl-CoA  (cytosol)
   Genes: EABAIN_08110 or EABAIN_09725
   KEGG R03991; MetaNetX MNXR95203

6. Decanoyl-CoA:acetyl-CoA C-acyltransferase, EC 2.3.1.9, 2.3.1.16
   Acetyl-CoA + Decanoyl-CoA ⇌ CoA + 3-Oxododecanoyl-CoA  (cytosol)
   Genes: EABAIN_08110 or EABAIN_09725
   KEGG R04742; MetaNetX MNXR95200

7. Hexanoyl-CoA:acetyl-CoA C-acyltransferase, EC 2.3.1.9, 2.3.1.16
   Acetyl-CoA + Hexanoyl-CoA ⇌ CoA + 3-Oxooctanoyl-CoA  (cytosol)
   Genes: EABAIN_08110 or EABAIN_09725
   KEGG R04747; MetaNetX MNXR109092

8. rxn03796, EC 2.3.1.9, 2.3.1.16
   CoA + Benzoyl acetyl-CoA ⇌ H+ + Acetyl-CoA + Benzoyl-CoA  (cytosol)
   Genes: EABAIN_08110 or EABAIN_09725
   KEGG R05506; MetaNetX MNXR109642

9. Acyl-CoA:acetyl-CoA C-acyltransferase, EC 2.3.1.9, 2.3.1.16
   Acetyl-CoA + Acyl-CoA ⇌ CoA + 3-Oxoacyl-CoA  (cytosol)
   Genes: EABAIN_08110 or EABAIN_09725
   KEGG R00391; MetaNetX MNXR100928

10. Lauroyl-CoA:acetyl-CoA C-acyltransferase, EC 2.3.1.9, 2.3.1.16
   Acetyl-CoA + Lauroyl-CoA ⇌ CoA + 3-Oxotetradecanoyl-CoA  (cytosol)
   Genes: EABAIN_08110 or EABAIN_09725
   KEGG R03858; MetaNetX MNXR95201

11. rxn07681, EC 2.3.1.9, 2.3.1.16
   Acetyl-CoA + OPC6-CoA ⇌ CoA + 3-Oxo-OPC8-CoA  (cytosol)
   Genes: EABAIN_08110 or EABAIN_09725
   KEGG R07891; MetaNetX MNXR111474

12. rxn07685, EC 2.3.1.9, 2.3.1.16
   Acetyl-CoA + OPC4-CoA ⇌ CoA + 3-Oxo-OPC6-CoA  (cytosol)
   Genes: EABAIN_08110 or EABAIN_09725
   KEGG R07895; MetaNetX MNXR111478

13. rxn07689, EC 2.3.1.9, 2.3.1.16
   Acetyl-CoA + (+)-7-Isojasmonic acid CoA ⇌ CoA + 3-Oxo-OPC4-CoA  (cytosol)
   Genes: EABAIN_08110 or EABAIN_09725
   KEGG R07899; MetaNetX MNXR111482

14. rxn07727, EC 2.3.1.9, 2.3.1.16
   Acetyl-CoA + (4Z,7Z,10Z,13Z,16Z,19Z)-Docosahexaenoyl-CoA ⇌ CoA + (6Z,9Z,12Z,15Z,18Z,21Z)-3-Oxotetracosahexa-6,9,12,15,18,21-enoyl-CoA  (cytosol)
   Genes: EABAIN_08110 or EABAIN_09725
   KEGG R07937; MetaNetX MNXR111520

15. rxn07743, EC 2.3.1.9, 2.3.1.16
   Acetyl-CoA + (4Z,7Z,10Z,13Z,16Z)-Docosapentaenoyl-CoA ⇌ CoA + (6Z,9Z,12Z,15Z,18Z)-3-Oxotetracosapenta-6,9,12,15,18-enoyl-CoA  (cytosol)
   Genes: EABAIN_08110 or EABAIN_09725
   KEGG R07953; MetaNetX MNXR111536

16. 7-methyl-3-oxo-6-octenoyl-CoA:acetyl-CoA C-acyltransferase, EC 2.3.1.9, 2.3.1.16
   CoA + 7-Methyl-3-oxo-6-octenoyl-CoA ⇌ Acetyl-CoA + 5-Methylhex-4-enoyl-CoA  (cytosol)
   Genes: EABAIN_08110 or EABAIN_09725
   KEGG R08091; MetaNetX MNXR111670

17. 3-methylcrotonyl-CoA:acetyl-CoA C-acyltransferase, EC 2.3.1.9, 2.3.1.16
   CoA + 5-Methyl-3-oxo-4-hexenoyl-CoA ⇌ H+ + Acetyl-CoA + Dimethylacryloyl-CoA  (cytosol)
   Genes: EABAIN_08110 or EABAIN_09725
   KEGG R08095; MetaNetX MNXR111674

18. acetyl-CoA C-acyltransferase, putative / 3-ketoacyl-CoA thiolase, putative, EC 2.3.1.9, 2.3.1.16
   CoA + 3alpha,7alpha-Dihydroxy-5beta-24-oxocholestanoyl-CoA → Propionyl-CoA + Chenodeoxyglycocholoyl-CoA  (cytosol)
   Genes: EABAIN_08110 or EABAIN_09725

19. 3-ketoacyl-CoA thiolase, EC 2.3.1.9, 2.3.1.16
   CoA + 3-Oxostearoyl-CoA → H+ + Acetyl-CoA + Palmitoyl-CoA  (cytosol)
   Genes: EABAIN_08110 or EABAIN_09725